Nucleotides in an organism or community that the file does not name
Subsystem of P1_B7 (Mvgnu/glyclact), a genome-scale metabolic model of an organism or community that the file does not name. It holds 3 reactions.
The model file names no subsystems; reactions are grouped by the subsystem or pathway that their identifiers have in BiGG, VMH, KEGG or MetaCyc, so a group may be only a fragment of its pathway.

1. ADPglucose diphosphatase, EC 3.6.1.13, 3.6.1.21, 3.6.1.9
   ADPglucose + H2O → AMP + D-Glucose 1-phosphate + 2 H+  (cytosol)

2. Adenylate kinase
   CMP + CTP ⇌ 2 CDP  (cytosol)

3. Nucleoside-diphosphate kinase (ATP dIDP), EC 2.7.4.6
   ATP + DIDP; 2'-deoxyinosine-5'-diphosphate(3-) ⇌ ADP + DITP(4-)  (cytosol)